L-proline biosynthesis I in an organism or community that the file does not name
Subsystem of bin_017 (David-Lee86/min-com-choc), a genome-scale metabolic model of an organism or community that the file does not name. It holds 4 reactions and 6 genes.

reaction | equation | compartment | EC | gene rule | PMID
ATP:L-glutamate 5-phosphotransferase | L-glutamate + ATP → γ-L-glutamyl 5-phosphate + ADP | cytosol | - | (bin_017_contig1_3508_4371_-) or (bin_017_contig1_3236_3430_-) | -
L-Glutamate-5-semialdehyde:NADP+ 5-oxidoreductase (phosphorylationg) | γ-L-glutamyl 5-phosphate + NADPH + H+ → L-glutamate-5-semialdehyde + phosphate + NADP+ | cytosol | - | (bin_017_contig9_327216_327857_+) or (bin_017_contig9_326828_327250_+) | -
L-glutamate 5-semialdehyde dehydratase (spontaneous) | H+ + H2O + (S)-1-pyrroline-5-carboxylate ⇌ L-glutamate-5-semialdehyde | cytosol | - | - | -
L-Proline:NAD+ 5-oxidoreductase | (S)-1-pyrroline-5-carboxylate + NAD(P)H + 2 H+ → L-proline + NAD(P)+ | cytosol | - | (bin_017_contig9_316268_316636_-) or (bin_017_contig9_315880_316293_-) | -

Genes: bin_017_contig1_3508_4371_-, bin_017_contig1_3236_3430_-, bin_017_contig9_327216_327857_+, bin_017_contig9_326828_327250_+, bin_017_contig9_316268_316636_-, bin_017_contig9_315880_316293_-